Path2Models BMID000000141099: Retinol metabolism
Organism: Geobacillus sp. (strain WCH70)
3 reactions and 3 genes.
The model assigns no subsystems; reactions are grouped by the KEGG pathway of their KEGG reaction, so a group may be only a fragment of its pathway. Arrows are two-way because the pipeline did not curate directions.

reaction | equation | compartment | EC | gene rule | PMID
MNXR4592_i: retinol:NAD+ oxidoreductase | H(+) + NADH(2-) + retinal <=> all-trans-retinol + NAD(+) | intracellular | 1.1.1.1, 1.1.1.105 | GWCH70_0885 | -
MNXR4593_i: retinol: NADP+ oxidoreductase | H(+) + retinal + NADPH <=> all-trans-retinol + NADP(+) | intracellular | 1.1.1.-, 1.1.1.105, 1.1.1.300 | GWCH70_0885 | -
MNXR6164_i: retinyl-palmitate palmitohydrolase | H2O + all-trans-retinyl palmitate <=> H(+) + palmitate + all-trans-retinol | intracellular | 3.1.1.-, 3.1.1.1, 3.1.1.13, 3.1.1.21, 3.1.1.3, 3.1.1.64 | MetaCyc_GH2C_246_MONOMER or MetaCyc_GH2C_3069_MONOMER | -

Genes: GWCH70_0885, MetaCyc_GH2C_246_MONOMER, MetaCyc_GH2C_3069_MONOMER